filtered-Reactions.tbl (DriesClose/Validation-PaRMMoSaHN): pyrimidine deoxyribonucleotides dephosphorylation
Organism: an organism or community that the file does not name
15 reactions and 2 genes.

- H2O + NAD → 2 H+ + AMP + Nicotinamide ribonucleotide in the cytosol. NAD+ phosphohydrolase (EC 3.6.1.23, 3.6.1.9, 3.6.1.19), encoded by NOEMGP_07275 or NOEMGP_09805.
- H2O + FAD → 2 H+ + AMP + FMN in the cytosol. FAD nucleotidohydrolase (EC 3.6.1.23, 3.6.1.9, 3.6.1.19), encoded by NOEMGP_07275 or NOEMGP_09805.
- H2O + UDP-glucose → 2 H+ + UMP + Glucose-1-phosphate in the cytosol. UDP-glucose glucophosphohydrolase (EC 3.6.1.23, 3.6.1.9, 3.6.1.19), encoded by NOEMGP_07275 or NOEMGP_09805.
- H2O + GTP → 2 H+ + PPi + GMP in the cytosol. GTP diphosphohydrolase (diphosphate-forming) (EC 3.6.1.23, 3.6.1.9, 3.6.1.19), encoded by NOEMGP_07275 or NOEMGP_09805.
- H2O + 3-phosphoadenylylsulfate → 2 H+ + Adenosine 3-5-bisphosphate + Sulfate in the cytosol. 3'-phosphoadenylyl-sulfate sulfohydrolase (EC 3.6.1.23, 3.6.1.9, 3.6.1.19), encoded by NOEMGP_07275 or NOEMGP_09805.
- H2O + UTP → 2 H+ + PPi + UMP in the cytosol. Uridine triphosphate pyrophosphohydrolase (EC 3.6.1.23, 3.6.1.9, 3.6.1.19), encoded by NOEMGP_07275 or NOEMGP_09805.
- H2O + ITP → 2 H+ + PPi + IMP in the cytosol. Inosine 5'-triphosphate pyrophosphohydrolase (EC 3.6.1.23, 3.6.1.9, 3.6.1.19), encoded by NOEMGP_07275 or NOEMGP_09805.
- H2O + dGTP → 2 H+ + PPi + dGMP in the cytosol. 2'-Deoxyguanosine 5'-triphosphate diphosphohydrolase (EC 3.6.1.23, 3.6.1.9, 3.6.1.19), encoded by NOEMGP_07275 or NOEMGP_09805.
- H2O + dUTP → 2 H+ + PPi + dUMP in the cytosol. dUTP nucleotidohydrolase (EC 3.6.1.23, 3.6.1.9, 3.6.1.19), encoded by NOEMGP_07275 or NOEMGP_09805.
- H2O + XTP → 2 H+ + PPi + XMP in the cytosol. XTP pyrophosphohydrolase (EC 3.6.1.23, 3.6.1.9, 3.6.1.19), encoded by NOEMGP_07275 or NOEMGP_09805.
- H2O + Deamido-NAD → 2 H+ + AMP + Nicotinate ribonucleotide in the cytosol. Deamino-NAD+ nucleotidohydrolase (EC 3.6.1.23, 3.6.1.9, 3.6.1.19), encoded by NOEMGP_07275 or NOEMGP_09805.
- H2O + Dephospho-CoA → 2 H+ + AMP + Phosphopantetheine in the cytosol. Dephospho-CoA nucleotidohydrolase (EC 3.6.1.23, 3.6.1.9, 3.6.1.19), encoded by NOEMGP_07275 or NOEMGP_09805.
- H2O + dITP → 2 H+ + PPi + dIMP in the cytosol. 2'-Deoxyinosine-5'-triphosphate pyrophosphohydrolase (EC 3.6.1.23, 3.6.1.9, 3.6.1.19), encoded by NOEMGP_07275 or NOEMGP_09805.
- H2O + Dinucleotide → 2 Mononucleotide in the cytosol. Dinucleotide nucleotidohydrolase (EC 3.6.1.23, 3.6.1.9, 3.6.1.19), encoded by NOEMGP_07275 or NOEMGP_09805.
- H2O + 6-Thioinosine-5'-triphosphate → H+ + PPi + 6-Thioinosine 5'-monophosphate in the cytosol. inosine triphosphate pyrophosphatase (EC 3.6.1.23, 3.6.1.9, 3.6.1.19), encoded by NOEMGP_07275 or NOEMGP_09805.